(S)-propane-1,2-diol degradation in an organism or community that the file does not name
Subsystem of SRR22360833_bin.1 (ParkinsonLab/Chicken_microbiome), a genome-scale metabolic model of an organism or community that the file does not name. It holds 18 reactions and 4 genes.

reaction | equation | compartment | EC | gene rule | PMID
rxn00543_c0: Ethanol:NAD+ oxidoreductase | NAD + Ethanol <=> H+ + NADH + Acetaldehyde | cytosol | 1.1.1.1 | k141_136342_4696_3563 | -
rxn00763_c0: Glycerol:NAD+ oxidoreductase | NAD + Glycerol <=> H+ + NADH + D-Glyceraldehyde | cytosol | 1.1.1.21, 1.1.1.139 | k141_136342_4696_3563 or k141_193690_483_1349 | -
rxn01530_c0: Retinol:NAD+ oxidoreductase | NAD + Retinol <=> H+ + NADH + Retinal | cytosol | 1.1.1.1 | k141_136342_4696_3563 | -
rxn01710_c0: Propane-1,3-diol:NAD+ 1-oxidoreductase | H+ + NADH + Propanal <=> NAD + Optal | cytosol | 1.1.1.202 | k141_136342_4699_3563 | -
rxn01902_c0: Phenylethylalcohol:NAD+ oxidoreductase | NAD + 2-phenylethanol <=> H+ + NADH + alpha-Tolualdehyde | cytosol | 1.1.1.1 | k141_136342_4696_3563 | -
rxn02812_c0: ATP:branched-chain-fatty-acid 1-phosphotransferase | H+ + ATP + Isobutyrate <=> ADP + 2-Methylpropionyl phosphate | cytosol | 2.7.2.7, 2.7.2.1, 2.7.2.15, 2.7.2.14 | k141_169870_3948_2746 | -
rxn02996_c0: 4-Hydroxyphenylethanol:NAD+ oxidoreductase | NAD + Tyrosol <=> H+ + NADH + 4-Hydroxyphenylacetaldehyde | cytosol | 1.1.1.1 | k141_136342_4696_3563 | -
rxn03282_c0: rxn03282 | NAD + 5beta-Cholestane-3alpha,7alpha,26-triol <=> H+ + NADH + 3alpha,7alpha-Dihydroxy-5beta-cholestan-26-al | cytosol | 1.1.1.1 | k141_136342_4696_3563 | -
rxn03333_c0: 3,4-Dihydroxyphenylethyleneglycol:NAD+ oxidoreductase | NAD + 3,4-Dihydroxyphenylethyleneglycol <=> H+ + NADH + 3,4-Dihydroxymandelaldehyde | cytosol | 1.1.1.1 | k141_136342_4696_3563 | -
rxn03955_c0: 3-Methylbutanol:NAD(P) oxidoreductase | NAD + Isoamyl alcohol <=> H+ + NADH + 3-Methylbutanal | cytosol | 1.1.1.1 | k141_136342_4696_3563 | -
rxn04726_c0: 1-hydroxymethylnaphthalene:NAD+ oxidoreductase | NAD + 1-Naphthalenemethanol <=> H+ + NADH + 1-Naphthaldehyde | cytosol | 1.1.1.1 | k141_136342_4696_3563 | -
rxn04736_c0: (2-naphthyl)methanol:NAD+ oxidoreductase | NAD + (2-Naphthyl)methanol <=> H+ + NADH + 2-Naphthaldehyde | cytosol | 1.1.1.1 | k141_136342_4696_3563 | -
rxn04908_c0: Trichloroethanol:NAD+ oxidoreductase | H+ + NADH + Chloral hydrate => H2O + NAD + Trichloroethanol | cytosol | 1.1.1.1 | k141_136342_4696_3563 | -
rxn11809_c0: alcophosphamide:NAD+ oxidoreductase | H+ + NADH + Aldophosphamide <=> NAD + Alcophosphamide | cytosol | 1.1.1.1 | k141_136342_4696_3563 | -
rxn11834_c0: 2-phenyl-1,3-propanediol monocarbamate:NAD+ oxidoreductase | NAD + 2-Phenyl-1,3-propanediol monocarbamate <=> H+ + NADH + 3-Carbamoyl-2-phenylpropionaldehyde | cytosol | 1.1.1.1 | k141_136342_4696_3563 | -
rxn11838_c0: 4-hydroxy-5-phenyltetrahydro-1,3-oxazin-2-one:NAD+ oxidoreductase | NAD + 4-Hydroxy-5-phenyltetrahydro-1,3-oxazin-2-one <=> H+ + NADH + 5-Phenyl-1,3-oxazinane-2,4-dione | cytosol | 1.1.1.1 | k141_136342_4696_3563 | -
rxn14054_c0: trans-3-Chloro-2-propene-1-ol:NAD+ oxidoreductase | NAD + trans-3-Chloro-2-propene-1-ol <=> H+ + NADH + 3-Chloroallyl aldehyde | cytosol | 1.1.1.1 | k141_136342_4696_3563 | -
rxn14089_c0: cis-3-Chloro-2-propene-1-ol:NAD+ oxidoreductase | NAD + cis-3-Chloro-2-propene-1-ol <=> H+ + NADH + cis-3-Chloroallyl aldehyde | cytosol | 1.1.1.1 | k141_136342_4696_3563 | -